One subsystem of MegaModel for ASV00071;seqs=462564;samples=479 from 1 members (ModelSEED/MicrobiomeNotebooks), a genome-scale metabolic model of Coprococcus comes ATCC 27758: 23 reactions and 28 genes.
The model file names no subsystems; reactions are grouped by the subsystem or pathway that their identifiers have in BiGG, VMH, KEGG or MetaCyc, so a group may be only a fragment of its pathway.

1. 5-Aminopentanoate:lipoate oxidoreductase (cyclizing), EC 1.4.1.12, 1.21.4.1
   5-Aminopentanoate + Lipoate <=> dihydrolipoate + D-proline + H+  (cytosol)
   Genes: 470146.3.peg.1809 and 470146.3.peg.1811 and 470146.3.peg.1812 and 470146.3.peg.1813

2. proline racemase, EC 5.1.1.4
   L-proline <=> D-proline  (cytosol)
   Genes: 470146.3.peg.1807

3. Aminobutyraldehyde Dehydrogenase, EC 1.2.1.-, 1.2.1.19, 1.2.1.3
   4-Aminobutanal + H2O + NAD+ => 4-Aminobutanoate + 2 H+ + NADH  (cytosol)
   Genes: 470146.3.peg.3018

4. acetylornithine transaminase, EC 2.6.1.11
   N(2)-acetyl-L-ornithine + 2-Oxoglutarate <=> 2-acetamido-5-oxopentanoate + L-glutamate  (cytosol)
   Genes: 470146.3.2800_7.peg

5. N-acetyl-g-glutamyl-phosphate reductase, EC 1.2.1.38
   2-acetamido-5-oxopentanoate + NADP+ + phosphate <=> N-acetyl-L-gamma-glutamyl phosphate(3-) + H+ + NADPH  (cytosol)
   Genes: 470146.3.1759.peg or 470146.3.2804.peg

6. N-acetylglutamate synthase, EC 2.3.1.1
   Acetyl-CoA + L-glutamate => N-acetyl-L-glutamate(2-) + CoA + H+  (cytosol)
   Genes: 470146.3.2801.peg or 470146.3.2802_19_1.peg or 470146.3.2802_19_1.peg or 470146.3.2803_19_1.peg or 470146.3.2803_19_1.peg

7. acetylglutamate kinase, EC 2.7.2.8
   N-acetyl-L-glutamate(2-) + ATP => N-acetyl-L-gamma-glutamyl phosphate(3-) + ADP  (cytosol)
   Genes: 470146.3.2801.peg or 470146.3.2802_19_1.peg or 470146.3.2803_19_1.peg

8. glutamate 5-kinase, EC 2.7.2.11
   ATP + L-glutamate => L-Glutamate 5-phosphate + ADP  (cytosol)
   Genes: 470146.3.2795.peg

9. Carbamate kinase
   ATP + CO2 + Ammonium => ADP + Carbamoyl phosphate + 2 H+  (cytosol)
   Genes: 470146.3.peg.1351

10. N-acetylornithine carbamoyltransferase, EC 2.1.3.9
   N(2)-acetyl-L-ornithine + Carbamoyl phosphate => N-Acetyl-L-citrulline + phosphate  (cytosol)
   Genes: 470146.3.peg.779

11. ornithine carbamoyltransferase, EC 2.1.3.3
   Carbamoyl phosphate + Ornithine <=> L-citrulline + H+ + phosphate  (cytosol)
   Genes: 470146.3.779_21.peg

12. Argininosuccinate Synthase, EC 6.3.4.5
   L-citrulline + L-aspartate + ATP => AMP + N(omega)-(L-Arginino)succinate + H+ + Diphosphate  (cytosol)
   Genes: 470146.3.2794_23.peg

13. Argininosuccinate Lyase, EC 4.3.2.1
   N(omega)-(L-Arginino)succinate <=> L-arginine + Fumarate  (cytosol)
   Genes: 470146.3.1728_26.peg or 470146.3.3110_25.peg

14. arginine decarboxylase, EC 4.1.1.19
   L-arginine + H+ => agmatinium(2+) + CO2  (cytosol)
   Genes: 470146.3.peg.2554

15. Carbamoyl-Phosphate Synthase (Glutamine-Hydrolysing), EC 6.3.5.5
   2 ATP + L-glutamine + H2O + Bicarbonate => 2 ADP + Carbamoyl phosphate + L-glutamate + 2 H+ + phosphate  (cytosol)
   Genes: 470146.3.3098_4.peg or 470146.3.3099_1.peg

16. L-Erythro-4-Hydroxyglutamate:2-Oxoglutarate Aminotransferase, EC 2.6.1.1
   erythro-4-hydroxy-L-glutamate(1-) + 2-Oxoglutarate => 4-hydroxy-2-oxoglutarate(2-) + L-glutamate  (cytosol)
   Genes: 470146.3.peg.147 or 470146.3.peg.2218 or 470146.3.peg.489

17. L-Glutamate 5-Semialdehyde Dehydratase (Spontaneous)
   L-Glutamate 5-semialdehyde => 1-Pyrroline-5-carboxylate + H2O + H+  (cytosol)

18. 1-pyrroline-5-carboxylate dehydrogenase, EC 1.5.1.12
   1-Pyrroline-5-carboxylate + 2 H2O + NAD+ => L-glutamate + H+ + NADH  (cytosol)
   Genes: 470146.3.peg.2596

19. Pyrroline-5-Carboxylate Reductase, EC 1.5.1.2
   1-Pyrroline-5-carboxylate + 2 H+ + NADPH => NADP+ + L-proline  (cytosol)

20. Hydroxyproline dehydratase
   trans-4-hydroxy-L-proline => 1-Pyrroline-5-carboxylate + H2O + H+  (cytosol)

21. methylthioadenosine nucleosidase, EC 3.2.2.16
   5-Methylthioadenosine + H2O => 5-Methylthio-D-ribose + Adenine  (cytosol)
   Genes: 470146.3.peg.2563

22. ornithine cyclodeaminase, EC 4.3.1.12
   Ornithine => Ammonium + L-proline  (cytosol)
   Genes: 470146.3.peg.133

23. Ornithine Decarboxylase, EC 4.1.1.17
   H+ + Ornithine => Putrescine + CO2  (cytosol)
   Genes: 470146.3.peg.2554

Genes: 470146.3.peg.1809, 470146.3.peg.1811, 470146.3.peg.1812, 470146.3.peg.1813, 470146.3.peg.3018, 470146.3.2801.peg, 470146.3.2802_19_1.peg, 470146.3.2803_19_1.peg, 470146.3.peg.779, 470146.3.2800_7.peg, 470146.3.1759.peg, 470146.3.2804.peg, 470146.3.peg.2554, 470146.3.1728_26.peg, 470146.3.3110_25.peg, 470146.3.2794_23.peg, 470146.3.peg.1351, 470146.3.3098_4.peg, 470146.3.3099_1.peg, 470146.3.peg.147, 470146.3.peg.2218, 470146.3.peg.489, 470146.3.2795.peg, 470146.3.peg.2563, 470146.3.779_21.peg, 470146.3.peg.133, 470146.3.peg.2596, 470146.3.peg.1807

Subsystem: Arginine and proline metabolism